One subsystem of bg11-EX_photon_e127.48-EX_fe2_e6.61eminus05-EX_fe3_e6.02eminus05-no_Fe_30Context_Model (extrevaro/e-merlin), a genome-scale metabolic model of an organism or community that the file does not name: 11 reactions and 13 genes.
The model file names no subsystems; reactions are grouped by the subsystem or pathway that their identifiers have in BiGG, VMH, KEGG or MetaCyc, so a group may be only a fragment of its pathway.

1. Imidazole acetaldeyde dehydrogenase, EC 1.2.1.3
   H2O + Nicotinamide adenine dinucleotide + Imidazole-4-acetaldehyde -> 2 H+ + Nicotinamide adenine dinucleotide - reduced + Imidazole-4-acetate  (cytosol)
   Genes: SGL_RS15360

2. Phosphoribosylpyrophosphate synthetase, EC 2.7.6.1
   ATP C10H12N5O13P3 + Alpha-D-Ribose 5-phosphate <-> H+ + 5-Phospho-alpha-D-ribose 1-diphosphate + AMP C10H12N5O7P  (cytosol)
   Genes: SGL_RS15555

3. ATP phosphoribosyltransferase, EC 2.4.2.17
   ATP C10H12N5O13P3 + 5-Phospho-alpha-D-ribose 1-diphosphate -> Diphosphate + 1-(5-Phosphoribosyl)-ATP  (cytosol)
   Genes: SGL_RS16845 and SGL_RS17420

4. Phosphoribosyl-ATP pyrophosphatase, EC 3.6.1.31
   H2O + 1-(5-Phosphoribosyl)-ATP -> H+ + Diphosphate + 1-(5-Phosphoribosyl)-AMP  (cytosol)
   Genes: SGL_RS18375

5. Phosphoribosyl-AMP cyclohydrolase, EC 3.5.4.19
   H2O + 1-(5-Phosphoribosyl)-AMP -> 1-(5-Phosphoribosyl)-5-[(5-phosphoribosylamino)methylideneamino]imidazole-4-carboxamide  (cytosol)
   Genes: SGL_RS18375

6. 1-(5-phosphoribosyl)-5-[(5-phosphoribosylamino)methylideneamino)imidazole-4-carboxamide isomerase, EC 5.3.1.16
   1-(5-Phosphoribosyl)-5-[(5-phosphoribosylamino)methylideneamino]imidazole-4-carboxamide -> 5-[(5-phospho-1-deoxyribulos-1-ylamino)methylideneamino]-1-(5-phosphoribosyl)imidazole-4-carboxamide  (cytosol)
   Genes: SGL_RS17225

7. Imidazole-glycerol-3-phosphate synthase, EC 2.4.2.-, 4.1.3.-, 4.3.2.
   L-Glutamine + 5-[(5-phospho-1-deoxyribulos-1-ylamino)methylideneamino]-1-(5-phosphoribosyl)imidazole-4-carboxamide -> H+ + 5-Amino-1-(5-Phospho-D-ribosyl)imidazole-4-carboxamide + L-Glutamate + D-erythro-1-(Imidazol-4-yl)glycerol 3-phosphate  (cytosol)
   Genes: SGL_RS10250 or SGL_RS15330

8. Imidazoleglycerol-phosphate dehydratase, EC 4.2.1.19
   D-erythro-1-(Imidazol-4-yl)glycerol 3-phosphate -> H2O + 3-(Imidazol-4-yl)-2-oxopropyl phosphate  (cytosol)
   Genes: SGL_RS15395

9. Histidinol-phosphate transaminase, EC 2.6.1.9
   L-Glutamate + 3-(Imidazol-4-yl)-2-oxopropyl phosphate -> 2-Oxoglutarate + L-Histidinol phosphate  (cytosol)
   Genes: SGL_RS08515

10. Histidinol-phosphatase, EC 3.1.3.15
   H2O + L-Histidinol phosphate -> Phosphate + L-Histidinol  (cytosol)
   Genes: SGL_RS15280

11. Histidinol dehydrogenase, EC 1.1.1.23
   H2O + 2 Nicotinamide adenine dinucleotide + L-Histidinol -> 3 H+ + 2 Nicotinamide adenine dinucleotide - reduced + L-Histidine  (cytosol)
   Genes: SGL_RS03870 or SGL_RS04465

Genes: SGL_RS16845, SGL_RS17420, SGL_RS15280, SGL_RS15360, SGL_RS03870, SGL_RS04465, SGL_RS08515, SGL_RS15395, SGL_RS10250, SGL_RS15330, SGL_RS18375, SGL_RS17225, SGL_RS15555

Subsystem: Histidine metabolism